KBase model GCF_000019745.1: Ubiquinone and other terpenoid-quinone biosynthesis
Organism: Polynucleobacter necessarius STIR1
13 reactions and 5 genes.
The model file names no subsystems; reactions are grouped by the subsystem or pathway that their identifiers have in BiGG, VMH, KEGG or MetaCyc, so a group may be only a fragment of its pathway.

reaction | equation | compartment | EC | gene rule | PMID
solanesyl-diphosphate:4-hydroxybenzoate nonaprenyltransferase | 4-Hydroxybenzoate + Solanesyl diphosphate ⇌ PPi + H+ + Nonaprenyl-4-hydroxybenzoate | cytosol | 2.5.1.39 | PNEC_RS07015 | -
L-Tyrosine:2-oxoglutarate aminotransferase | 2-Oxoglutarate + L-Tyrosine ⇌ L-Glutamate + p-hydroxyphenylpyruvate | cytosol | 2.6.1.1, 2.6.1.5, 2.6.1.57 | PNEC_RS06155 | -
all-trans-octaprenyl-diphosphate:4-hydroxybenzoate 3-octaprenyltransferase | 4-Hydroxybenzoate + Farnesylfarnesylgeraniol → PPi + H+ + 3-Octaprenyl-4-hydroxybenzoate | cytosol | 2.5.1.-, 2.5.1.39 | PNEC_RS07015 | -
3-octaprenyl-4-hydroxybenzoate carboxy-lyase | H+ + 3-Octaprenyl-4-hydroxybenzoate → CO2 + 2-Octaprenylphenol | cytosol | 4.1.1.- | - | -
rxn03394 | NADPH + O2 + H+ + 2-Octaprenylphenol → H2O + NADP + 2-Octaprenyl-6-hydroxyphenol | cytosol | 1.14.13.- | PNEC_RS07500 | -
S-adenosyl-L-methionine:3-(all-trans-octaprenyl)benzene-1,2-diol 2-O-methyltransferase | S-Adenosyl-L-methionine + 2-Octaprenyl-6-hydroxyphenol ⇌ S-Adenosyl-homocysteine + H+ + 2-Octaprenyl-6-methoxyphenol | cytosol | 2.1.1.222 | PNEC_RS06180 | -
3-demethylubiquinone-9 3-o-methyltransferase | S-Adenosyl-L-methionine + 2-Octaprenyl-3-methyl-5-hydroxy-6-methoxy-1,4-benzoquinone ⇌ S-Adenosyl-homocysteine + H+ + Ubiquinone-8 | cytosol | 2.1.1.64 | PNEC_RS06180 | -
rxn03397_c0 | S-Adenosyl-L-methionine + 2-Octaprenyl-6-methoxy-1,4-benzoquinone → S-Adenosyl-homocysteine + H+ + 2-Octaprenyl-3-methyl-6-methoxy-1,4-benzoquinone | cytosol | 2.1.1.201 | - | -
2-Octaprenyl-3-methyl-6-methoxy-1,4-benzoquinone ,NADPH2:oxygen oxidoreductase | NADPH + O2 + H+ + 2-Octaprenyl-3-methyl-6-methoxy-1,4-benzoquinone → H2O + NADP + 2-Octaprenyl-3-methyl-5-hydroxy-6-methoxy-1,4-benzoquinone | cytosol | 1.14.13.- | PNEC_RS00805 | -
(1R,6R)-6-hydroxy-2-succinylcyclohexa-2,4-diene-1-carboxylate hydrolyase (2-succinylbenzoate-forming) | SHCHC → H2O + Succinylbenzoate | cytosol | 4.2.1.113 | - | -
O-Succinylbenzoate:CoA ligase (AMP-forming) | ATP + CoA + Succinylbenzoate → PPi + AMP + H+ + Succinylbenzoyl-CoA | cytosol | 6.2.1.26 | - | -
O-Succinylbenzoyl-CoA 1,4-dihydroxy-2-naphthoate-lyase | Succinylbenzoyl-CoA → CoA + 1-4-Dihydroxy-2-naphthoate | cytosol | 4.1.3.36 | - | -
Chorismate hydroxymutase | Chorismate → Isochorismate | cytosol | 5.4.4.2, 5.4.99.6 | - | -

Genes: PNEC_RS06180, PNEC_RS07015, PNEC_RS06155, PNEC_RS00805, PNEC_RS07500